One subsystem of EMBL GEMs Streptococcus gallolyticus subsp gallolyticus DSM 16831, a genome-scale metabolic model of Streptococcus gallolyticus subsp gallolyticus DSM 16831: 13 reactions and 13 genes.
The model file names no subsystems; reactions are grouped by the subsystem or pathway that their identifiers have in BiGG, VMH, KEGG or MetaCyc, so a group may be only a fragment of its pathway.

- L-Aspartate + ATP <-> 4-Phospho-L-aspartate + ADP in the cytosol. Aspartate kinase (EC 2.7.2.4), encoded by WP_077496214.1.
- L-Aspartate 4-semialdehyde + NADP+ + Phosphate <-> 4-Phospho-L-aspartate + H+ + NADPH in the cytosol. Aspartate-semialdehyde dehydrogenase (EC 1.2.1.11), encoded by WP_077496875.1.
- L-Allo-threonine + NADP+ <-> L-2-Amino-3-oxobutanoate + H+ + NADPH in the cytosol. L-allo-threonine dehydrogenase (EC 1.1.1.381), encoded by WP_077496776.1 or WP_077496970.1.
- L-Homoserine + NADP+ <-> L-Aspartate 4-semialdehyde + H+ + NADPH in the cytosol. Homoserine dehydrogenase (NADPH) (EC 1.1.1.3), encoded by FOC63_RS10510.
- L-Aspartate 4-semialdehyde + Pyruvate -> 2,3-Dihydrodipicolinate + H+ + 2 H2O in the cytosol. Dihydrodipicolinate synthase, encoded by dapA or WP_077497832.1.
- 2,3-Dihydrodipicolinate + H+ + NADPH -> NADP+ + 2,3,4,5-Tetrahydrodipicolinate in the cytosol. Dihydrodipicolinate reductase (NADPH) (EC 1.3.1.26), encoded by dapB.
- H2O + Succinyl-CoA + 2,3,4,5-Tetrahydrodipicolinate -> CoA + N-Succinyl-2-L-amino-6-oxoheptanedioate in the cytosol. Tetrahydrodipicolinate succinylase (EC 2.3.1.117), encoded by dapD.
- 2-Oxoglutarate + N-Succinyl-LL-2,6-diaminoheptanedioate <-> L-Glutamate + N-Succinyl-2-L-amino-6-oxoheptanedioate in the cytosol. Succinyldiaminopimelate transaminase (EC 2.6.1.17), no gene assigned.
- ATP + L-Homoserine -> ADP + H+ + O-Phospho-L-homoserine in the cytosol. Homoserine kinase (EC 2.7.1.39), encoded by thrB.
- H2O + O-Phospho-L-homoserine -> Phosphate + L-Threonine in the cytosol. Threonine synthase (EC 4.2.3.1), encoded by WP_077495907.1.
- H2O + N-Succinyl-LL-2,6-diaminoheptanedioate -> LL-2,6-Diaminoheptanedioate + Succinate in the cytosol. Succinyl-diaminopimelate desuccinylase (EC 3.5.1.18), encoded by WP_077496710.1.
- LL-2,6-Diaminoheptanedioate <-> Meso-2,6-Diaminoheptanedioate in the cytosol. Diaminopimelate epimerase (EC 5.1.1.7), no gene assigned.
- Meso-2,6-Diaminoheptanedioate + H+ -> CO2 + L-Lysine in the cytosol. Diaminopimelate decarboxylase (EC 4.1.1.20), encoded by WP_061458364.1.

Subsystem: Threonine and Lysine Metabolism